# beta-Alanine metabolism - Burkholderia cenocepacia DDS 22E-1
KEGG pathway bcen00410
Organism: Burkholderia cenocepacia DDS 22E-1 (Prokaryotes > Bacteria > Betaproteobacteria > Burkholderia)
Genes are placed on KEGG's reference pathway by orthology. The organism may not use every step.
Class: Metabolism > Metabolism of other amino acids

[Pyrimidine degradation, uracil => beta-alanine, thymine => 3-aminoisobutanoate (module M00046, complete in this genome)]
Step 1: Uracil <=> 5,6-Dihydrouracil. 5,6-Dihydrouracil + NAD+ <=> Uracil + NADH + H+ (R00977, EC 1.3.1.1). Catalysed by dihydropyrimidine dehydrogenase (NAD+) subunit PreT: DM39_6820; dihydropyrimidine dehydrogenase (NAD+) subunit PreA: DM39_6821.
Step 2: 5,6-Dihydrouracil <=> 3-Ureidopropionate. 5,6-Dihydrouracil + H2O <=> 3-Ureidopropionate (R02269, EC 3.5.2.2). Catalysed by dihydropyrimidinase: hydA (DM39_5065), hydA (DM39_6823).
Step 3: 3-Ureidopropionate <=> beta-Alanine. 3-Ureidopropionate + H2O <=> beta-Alanine + CO2 + Ammonia (R00905, EC 3.5.1.6). Catalysed by beta-ureidopropionase / N-carbamoyl-L-amino-acid hydrolase: DM39_1124, DM39_4889, DM39_3778, DM39_5467, DM39_5500, DM39_6819.
Step 4: New starting compound: Thymine => (R)-5,6-Dihydrothymine. (R)-5,6-Dihydrothymine + NAD+ <=> Thymine + NADH + H+ (R11026, EC 1.3.1.1). Catalysed by dihydropyrimidine dehydrogenase (NAD+) subunit PreT: DM39_6820; dihydropyrimidine dehydrogenase (NAD+) subunit PreA: DM39_6821.
Step 5: (R)-5,6-Dihydrothymine => (R)-3-Ureidoisobutyrate. (R)-5,6-Dihydrothymine + H2O <=> (R)-3-Ureidoisobutyrate (R03055, EC 3.5.2.2). Catalysed by dihydropyrimidinase: hydA.
Step 6: (R)-3-Ureidoisobutyrate => (R)-3-Amino-2-methylpropanoate. (R)-3-Ureidoisobutyrate + H2O <=> (R)-3-Amino-2-methylpropanoate + CO2 + Ammonia (R04666, EC 3.5.1.6). Catalysed by beta-ureidopropionase / N-carbamoyl-L-amino-acid hydrolase: DM39_1124, DM39_4889, DM39_3778, DM39_5467, DM39_5500, DM39_6819.

[Further reactions]
  Propenoyl-CoA <=> 3-Hydroxypropionyl-CoA. 3-Hydroxypropionyl-CoA <=> Propenoyl-CoA + H2O (R03045, EC 4.2.1.17). Catalysed by enoyl-CoA hydratase: DM39_353.
  3-Oxopropanoate => Acetyl-CoA. 3-Oxopropanoate + CoA + NAD+ <=> Acetyl-CoA + CO2 + NADH + H+ (R00705, EC 1.2.1.18, 1.2.1.27). Catalysed by malonate-semialdehyde dehydrogenase (acetylating) / methylmalonate-semialdehyde dehydrogenase: mmsA (DM39_3563), mmsA (DM39_4093), mmsA (DM39_1325), mmsA (DM39_3871), mmsA (DM39_5642).
  3-Oxopropanoate => Acetyl-CoA. 3-Oxopropanoate + CoA + NADP+ <=> Acetyl-CoA + CO2 + NADPH + H+ (R00706, EC 1.2.1.18). Catalysed by malonate-semialdehyde dehydrogenase (acetylating) / methylmalonate-semialdehyde dehydrogenase: mmsA.
  3-Oxopropanoate <=> beta-Alanine. L-Alanine + 3-Oxopropanoate <=> Pyruvate + beta-Alanine (R00907, EC 2.6.1.18). Catalysed by beta-alanine--pyruvate transaminase: DM39_3564.
  beta-Alanine <=> 3-Oxopropanoate. beta-Alanine + 2-Oxoglutarate <=> 3-Oxopropanoate + L-Glutamate (R00908, EC 2.6.1.19). Catalysed by 4-aminobutyrate aminotransferase: gabT (DM39_5272).
  beta-Alanine => Pantothenate. ATP + (R)-Pantoate + beta-Alanine <=> AMP + Diphosphate + Pantothenate (R02473, EC 6.3.2.1). Catalysed by pantoate--beta-alanine ligase: panC (DM39_2529).
  L-Aspartate => beta-Alanine. L-Aspartate <=> beta-Alanine + CO2 (R00489, EC 4.1.1.11). Catalysed by aspartate 1-decarboxylase: panD (DM39_2530).
  3-Aminopropanal => beta-Alanine. 3-Aminopropanal + NAD+ + H2O <=> beta-Alanine + NADH + H+ (R00904, EC 1.2.1.3). Catalysed by aldehyde dehydrogenase (NAD+): DM39_5227, DM39_2505, DM39_6537, DM39_6419, DM39_6446, DM39_1721, DM39_6779, DM39_6423.
  4-Aminobutyraldehyde => 4-Aminobutanoate. 4-Aminobutyraldehyde + NAD+ + H2O <=> 4-Aminobutanoate + NADH + H+ (R02549, EC 1.2.1.3). Catalysed by aldehyde dehydrogenase (NAD+): DM39_5227, DM39_2505, DM39_6537, DM39_6419, DM39_6446, DM39_1721, DM39_6779, DM39_6423.

[Modules complete in this genome]
  Pyrimidine degradation, uracil => beta-alanine, thymine => 3-aminoisobutanoate (M00046)
